Exchange with the environment in an organism or community that the file does not name
Subsystem of combined_model (LewisLabUCSD/celegans_reconciliation), a genome-scale metabolic model of an organism or community that the file does not name. It holds 240 reactions and 1 gene.

1. pyridoxine exchange/defecation
   Pyridoxine ->  (extracellular space)
   Genes: NA

2. pyridoxal exchange/defecation
   Pyridoxal ->  (extracellular space)
   Genes: NA

3. pyridoxamine exchange/defecation
   Pyridoxamine ->  (extracellular space)
   Genes: NA

4. cobalamin exchange/defecation
   Cob(I)alamin ->  (extracellular space)
   Genes: NA

5. adenosylcobalamin exchange/defecation
   Adenosylcobalamin ->  (extracellular space)
   Genes: NA

6. beta cyanoalanine exchange
   Beta cyanoalanine ->  (extracellular space)
   Genes: NA

7. gluconate uptake
   D-Gluconate ->  (extracellular space)
   Genes: NA

8. 2-hydroxyglutarate exchange
   (S)-2-Hydroxyglutarate ->  (extracellular space)
   Genes: NA

9. thiamine exchange
   Thiamin ->  (extracellular space)
   Genes: NA

10. riboflavin exchange
   Riboflavin ->  (extracellular space)
   Genes: NA

11. sedoheptulose exchange
   sedoheptulose ->  (extracellular space)
   Genes: NA

12. pantothenic acid uptake
   (R)-Pantothenate ->  (extracellular space)
   Genes: NA

13. N-acetylglucosamine uptake
   N-Acetyl-D-glucosamine ->  (extracellular space)
   Genes: NA

14. Lipopolysaccharide (bacteria) exchange
   Lipopolysaccharide (bacteria) ->  (extracellular space)
   Genes: NA

15. Peptidoglycan subunit of bacteria exchange
   Peptidoglycan subunit of bacteria ->  (extracellular space)
   Genes: NA

16. Outer section of lipopolysaccharide (bacteria) exchange
   Outer section of lipopolysaccharide (bacteria) ->  (extracellular space)
   Genes: NA

17. KDO(2)-lipid (A) exchange
   KDO(2)-lipid (A) (bacteria) ->  (extracellular space)
   Genes: NA

18. Protein component of bacterial diet exchange
   Protein component of bacterial diet ->  (extracellular space)
   Genes: NA

19. L-Cysteine exchange
   L-Cysteine ->  (extracellular space)
   Genes: NA

20. DNA component of bacterial diet exchange
   DNA component of bacterial diet ->  (extracellular space)
   Genes: NA

21. RNA component of bacterial diet exchange
   RNA component of bacterial diet ->  (extracellular space)
   Genes: NA

22. (S)-3-Hydroxybutanoate exchange
   (S)-3-Hydroxybutanoate ->  (extracellular space)
   Genes: NA

23. beta-Alanine exchange
   beta-Alanine ->  (extracellular space)
   Genes: NA

24. Phosphatidylglycerol (bacteria) exchange
   Phosphatidylglycerol (bacteria) ->  (extracellular space)
   Genes: NA

25. Phosphatidylethanolamine (bacteria) exchange
   Phosphatidylethanolamine (bacteria) ->  (extracellular space)
   Genes: NA

26. Nicotinamide exchange
   Nicotinamide ->  (extracellular space)
   Genes: NA

27. L-Asparagine exchange
   L-Asparagine ->  (extracellular space)
   Genes: NA

28. Maltose exchange
   Maltose ->  (extracellular space)
   Genes: NA

29. Phosphatidylcholine exchange
   Phosphatidylcholine ->  (extracellular space)
   Genes: NA

30. Xanthosine exchange
   Xanthosine ->  (extracellular space)
   Genes: NA

31. 5-Hydroxyindoleacetate exchange
   5-Hydroxyindoleacetate ->  (extracellular space)
   Genes: NA

32. D-Mannose exchange
   D-Mannose ->  (extracellular space)
   Genes: NA

33. Citrate exchange
   Citrate ->  (extracellular space)
   Genes: NA

34. Cholate exchange
   Cholate ->  (extracellular space)
   Genes: NA

35. Phenethylamine exchange
   Phenethylamine ->  (extracellular space)
   Genes: NA

36. S-Adenosyl-L-methionine exchange
   S-Adenosyl-L-methionine ->  (extracellular space)
   Genes: NA

37. Selenomethionine exchange
   L-Selenomethionine ->  (extracellular space)
   Genes: NA

38. Peptide exchange
   Peptide ->  (extracellular space)
   Genes: NA

39. Bicarbonate exchange
   Bicarbonate ->  (extracellular space)
   Genes: NA

40. Flavin adenine dinucleotide oxidized exchange
   Flavin adenine dinucleotide oxidized ->  (extracellular space)
   Genes: NA

41. Histamine exchange
   Histamine ->  (extracellular space)
   Genes: NA

42. Ammonium exchange
   Ammonium ->  (extracellular space)
   Genes: NA

43. 7-alpha,27-Dihydroxycholesterol exchange
   7-alpha,27-Dihydroxycholesterol ->  (extracellular space)
   Genes: NA

44. trimethylamine exchange
   trimethylamine ->  (extracellular space)
   Genes: NA

45. D-Glucarate exchange
   D-Glucarate ->  (extracellular space)
   Genes: NA

46. Phosphatidylethanolamine exchange
   Phosphatidylethanolamine ->  (extracellular space)
   Genes: NA

47. Indole-3-acetate exchange
   Indole-3-acetate ->  (extracellular space)
   Genes: NA

48. Phosphatidylserine (bacteria) exchange
   Phosphatidylserine (bacteria) ->  (extracellular space)
   Genes: NA

49. H+ exchange
   H+ ->  (extracellular space)
   Genes: NA

50. Cardiolipin (bacteria) exchange
   Cardiolipin (bacteria) ->  (extracellular space)
   Genes: NA

51. glycogen exchange
   glycogen (bacteria) ->  (extracellular space)
   Genes: NA

52. Urea exchange
   Urea ->  (extracellular space)
   Genes: NA

53. Sucrose exchange
   Sucrose ->  (extracellular space)
   Genes: NA

54. O-Acetyl-L-serine exchange
   O-Acetyl-L-serine ->  (extracellular space)
   Genes: NA

55. Sodium exchange
   Sodium ->  (extracellular space)
   Genes: NA

56. glycocholate exchange
   glycocholate ->  (extracellular space)
   Genes: NA

57. Cytidine exchange
   Cytidine ->  (extracellular space)
   Genes: NA

58. 2-Phenylacetamide exchange
   2-Phenylacetamide ->  (extracellular space)
   Genes: NA

59. Xylitol exchange
   Xylitol ->  (extracellular space)
   Genes: NA

60. Retinol exchange
   all-trans-retinol ->  (extracellular space)
   Genes: NA

61. Phosphate exchange
   Phosphate <->  (extracellular space)
   Genes: NA

62. Oxidized glutathione exchange
   Oxidized glutathione ->  (extracellular space)
   Genes: NA

63. D-Galactose exchange
   D-Galactose ->  (extracellular space)
   Genes: NA

64. Fumarate exchange
   Fumarate ->  (extracellular space)
   Genes: NA

65. L-Leucine exchange
   L-Leucine ->  (extracellular space)
   Genes: NA

66. D-Ribose exchange
   D-Ribose ->  (extracellular space)
   Genes: NA

67. H2O exchange
   H2O <->  (extracellular space)
   Genes: NA

68. O2 exchange
   O2 <->  (extracellular space)
   Genes: NA

69. cAMP exchange
   cAMP ->  (extracellular space)
   Genes: NA

70. Selenite exchange
   Selenite ->  (extracellular space)
   Genes: NA

71. Trehalose exchange
   Trehalose ->  (extracellular space)
   Genes: NA

72. Peptidyl-L-lysine exchange
   Peptidyl-L-lysine ->  (extracellular space)
   Genes: NA

73. Glycolate exchange
   glycolate ->  (extracellular space)
   Genes: NA

74. D-Glucosamine exchange
   D-Glucosamine ->  (extracellular space)
   Genes: NA

75. Spermine exchange
   Spermine ->  (extracellular space)
   Genes: NA

76. 3-Methylimidazoleacetic acid exchange
   3-Methylimidazoleacetic acid ->  (extracellular space)
   Genes: NA

77. D-Glucuronate exchange
   D-Glucuronate ->  (extracellular space)
   Genes: NA

78. Soluble pool in bacterial diet exchange
   Soluble pool in bacterial diet ->  (extracellular space)
   Genes: NA

79. 7-alpha,25-Dihydroxycholesterol exchange
   7-alpha,25-Dihydroxycholesterol ->  (extracellular space)
   Genes: NA

80. Ethanol exchange
   Ethanol ->  (extracellular space)
   Genes: NA

81. Glycine exchange
   Glycine ->  (extracellular space)
   Genes: NA

82. D-Glucose exchange
   D-Glucose ->  (extracellular space)
   Genes: NA

83. Protoheme exchange
   Protoheme ->  (extracellular space)
   Genes: NA

84. Acetate exchange
   Acetate ->  (extracellular space)
   Genes: NA

85. hydroxide ion exchange
   hydroxide ion ->  (extracellular space)
   Genes: NA

86. cholestenoate exchange
   7alpha-Hydroxy-3-oxo-4-cholestenoate ->  (extracellular space)
   Genes: NA

87. L-Allo-threonine exchange
   L-Allo-threonine ->  (extracellular space)
   Genes: NA

88. L-Histidine exchange
   L-Histidine ->  (extracellular space)
   Genes: NA

89. Putrescine exchange
   Putrescine ->  (extracellular space)
   Genes: NA

90. myo-Inositol exchange
   myo-Inositol ->  (extracellular space)
   Genes: NA

91. D-3-Amino-isobutanoate exchange
   D-3-Amino-isobutanoate ->  (extracellular space)
   Genes: NA

92. D-Alanine exchange
   D-Alanine ->  (extracellular space)
   Genes: NA

93. Methanol exchange
   Methanol ->  (extracellular space)
   Genes: NA

94. Selenate exchange
   Selenate ->  (extracellular space)
   Genes: NA

95. Glycolaldehyde exchange
   Glycolaldehyde ->  (extracellular space)
   Genes: NA

96. L-sulfolactate exchange
   L-sulfolactate ->  (extracellular space)
   Genes: NA

97. Serotonin exchange
   Serotonin ->  (extracellular space)
   Genes: NA

98. Hypoxanthine exchange
   Hypoxanthine ->  (extracellular space)
   Genes: NA

99. Superoxide anion exchange
   Superoxide anion ->  (extracellular space)
   Genes: NA

100. Sphingosine 1-phosphate exchange
   Sphingosine 1-phosphate ->  (extracellular space)
   Genes: NA

101. Methylglyoxal exchange
   Methylglyoxal ->  (extracellular space)
   Genes: NA

102. Norepinephrine exchange
   Norepinephrine ->  (extracellular space)
   Genes: NA

103. Cys-Gly exchange
   Cys-Gly ->  (extracellular space)
   Genes: NA

104. Guanosine exchange
   Guanosine ->  (extracellular space)
   Genes: NA

105. Iodide exchange
   Iodide ->  (extracellular space)
   Genes: NA

106. Xanthine exchange
   Xanthine ->  (extracellular space)
   Genes: NA

107. 3,4-Dihydroxyphenylethyleneglycol exchange
   3,4-Dihydroxyphenylethyleneglycol ->  (extracellular space)
   Genes: NA

108. Dopamine exchange
   Dopamine ->  (extracellular space)
   Genes: NA

109. L-3-Amino-isobutanoate exchange
   L-3-Amino-isobutanoate ->  (extracellular space)
   Genes: NA

110. L-Threonine exchange
   L-Threonine ->  (extracellular space)
   Genes: NA

111. Pyruvate exchange
   Pyruvate ->  (extracellular space)
   Genes: NA

112. Hydrogen peroxide exchange
   Hydrogen peroxide ->  (extracellular space)
   Genes: NA

113. 2-Oxoglutarate exchange
   2-Oxoglutarate ->  (extracellular space)
   Genes: NA

114. L-Glutamate exchange
   L-Glutamate ->  (extracellular space)
   Genes: NA

115. L-Carnitine exchange
   L-Carnitine ->  (extracellular space)
   Genes: NA

116. L-Valine exchange
   L-Valine ->  (extracellular space)
   Genes: NA

117. Cellobiose exchange
   Cellobiose ->  (extracellular space)
   Genes: NA

118. L-Lactate exchange
   L-Lactate ->  (extracellular space)
   Genes: NA

119. Cholesterol exchange
   Cholesterol ->  (extracellular space)
   Genes: NA

120. L-Arabinose exchange
   L-Arabinose ->  (extracellular space)
   Genes: NA

121. Uracil exchange
   Uracil ->  (extracellular space)
   Genes: NA

122. Selenocysteine exchange
   Selenocysteine ->  (extracellular space)
   Genes: NA

123. Molybdate exchange
   Molybdate ->  (extracellular space)
   Genes: NA

124. Nicotinate exchange
   Nicotinate ->  (extracellular space)
   Genes: NA

125. D-Lactate exchange
   D-Lactate ->  (extracellular space)
   Genes: NA

126. Deoxyadenosine exchange
   Deoxyadenosine ->  (extracellular space)
   Genes: NA

127. 5alpha-Dihydrotestosterone exchange
   5alpha-Dihydrotestosterone ->  (extracellular space)
   Genes: NA

128. Spermidine exchange
   Spermidine ->  (extracellular space)
   Genes: NA

129. Acetylcholine exchange
   Acetylcholine ->  (extracellular space)
   Genes: NA

130. Glycine betaine exchange
   Glycine betaine ->  (extracellular space)
   Genes: NA

131. N-Methylhistamine exchange
   N-Methylhistamine ->  (extracellular space)
   Genes: NA

132. Random peptide (special aminoacid carrier) exchange
   Random peptide (special aminoacid carrier) ->  (extracellular space)
   Genes: NA

133. CO2 exchange
   CO2 ->  (extracellular space)
   Genes: NA

134. sphingosylphosphorylcholine  exchange
   sphingosylphosphorylcholine ->  (extracellular space)
   Genes: NA

135. Phosphatidylserine exchange
   Phosphatidylserine ->  (extracellular space)
   Genes: NA

136. Ubiquinone-8 exchange
   Ubiquinone-8 ->  (extracellular space)
   Genes: NA

137. N-Acetyl-D-galactosamine exchange
   N-Acetyl-D-galactosamine ->  (extracellular space)
   Genes: NA

138. Taurine exchange
   Taurine ->  (extracellular space)
   Genes: NA

139. Lactose exchange
   Lactose ->  (extracellular space)
   Genes: NA

140. tetradecanoate (n-C14:0) exchange
   tetradecanoate (n-C14:0) ->  (extracellular space)
   Genes: NA

141. D-Xylose exchange
   D-Xylose ->  (extracellular space)
   Genes: NA

142. Sulfate exchange
   Sulfate ->  (extracellular space)
   Genes: NA

143. Thiosulfate exchange
   Thiosulfate ->  (extracellular space)
   Genes: NA

144. Hexadecanoate (n-C16:0) exchange
   Hexadecanoate (n-C16:0) ->  (extracellular space)
   Genes: NA

145. 5-Hydroxy-L-tryptophan exchange
   5-Hydroxy-L-tryptophan ->  (extracellular space)
   Genes: NA

146. 4-Hydroxyphenylacetate exchange
   4-Hydroxyphenylacetate ->  (extracellular space)
   Genes: NA

147. Adenosine 3',5'-bisphosphate exchange
   Adenosine 3,5-bisphosphate ->  (extracellular space)
   Genes: NA

148. Glycerol exchange
   Glycerol ->  (extracellular space)
   Genes: NA

149. L-Isoleucine exchange
   L-Isoleucine ->  (extracellular space)
   Genes: NA

150. Choline exchange
   Choline ->  (extracellular space)
   Genes: NA

151. Formate exchange
   Formate ->  (extracellular space)
   Genes: NA

152. D-Aspartate exchange
   D-Aspartate ->  (extracellular space)
   Genes: NA

153. Retinoate exchange
   Retinoate ->  (extracellular space)
   Genes: NA

154. Bilirubin exchange
   Bilirubin ->  (extracellular space)
   Genes: NA

155. octadecanoate (n-C18:0) exchange
   octadecanoate (n-C18:0) ->  (extracellular space)
   Genes: NA

156. Androsterone exchange
   Androsterone ->  (extracellular space)
   Genes: NA

157. Deoxyuridine exchange
   Deoxyuridine ->  (extracellular space)
   Genes: NA

158. taurocholic acid exchange
   taurocholic acid ->  (extracellular space)
   Genes: NA

159. 5,6,7,8-Tetrahydrofolate exchange
   5,6,7,8-Tetrahydrofolate ->  (extracellular space)
   Genes: NA

160. 2-Hydroxyphenylacetate exchange
   2-Hydroxyphenylacetate ->  (extracellular space)
   Genes: NA

161. phospholipid component of E. coli diet exchange
   phospholipid component of E. coli diet ->  (extracellular space)
   Genes: NA

162. 3-mercaptolactate-cysteine disulfide exchange
   3-mercaptolactate-cysteine disulfide ->  (extracellular space)
   Genes: NA

163. Sphinganine 1-phosphate exchange
   Sphinganine 1-phosphate ->  (extracellular space)
   Genes: NA

164. 1-Methylnicotinamide exchange
   1-Methylnicotinamide ->  (extracellular space)
   Genes: NA

165. potassium exchange
   potassium ->  (extracellular space)
   Genes: NA

166. Vaccenic acid exchange
   Vaccenic acid ->  (extracellular space)
   Genes: NA

167. androsterone glucuronide exchange
   androsterone glucuronide ->  (extracellular space)
   Genes: NA

168. 4-Aminobutanoate exchange
   4-Aminobutanoate ->  (extracellular space)
   Genes: NA

169. L-Lysine exchange
   L-Lysine ->  (extracellular space)
   Genes: NA

170. L-Alanine exchange
   L-Alanine ->  (extracellular space)
   Genes: NA

171. Succinate exchange
   Succinate ->  (extracellular space)
   Genes: NA

172. Melibiose exchange
   Melibiose ->  (extracellular space)
   Genes: NA

173. Propionate (n-C3:0) exchange
   Propionate (n-C3:0) ->  (extracellular space)
   Genes: NA

174. Octopamine exchange
   Octopamine ->  (extracellular space)
   Genes: NA

175. Fe2+ exchange
   Fe2+ ->  (extracellular space)
   Genes: NA

176. L-Aspartate exchange
   L-Aspartate ->  (extracellular space)
   Genes: NA

177. Acetoacetate exchange
   Acetoacetate ->  (extracellular space)
   Genes: NA

178. N2-Acetyl-L-ornithine exchange
   N-acetyl-L-ornithine ->  (extracellular space)
   Genes: NA

179. ADPribose exchange
   ADPribose ->  (extracellular space)
   Genes: NA

180. D-Sorbitol exchange
   D-Sorbitol ->  (extracellular space)
   Genes: NA

181. retinoyl glucuronide exchange
   retinoyl glucuronide ->  (extracellular space)
   Genes: NA

182. L-Arabinitol exchange
   L-Arabinitol ->  (extracellular space)
   Genes: NA

183. Testosterone exchange
   Testosterone ->  (extracellular space)
   Genes: NA

184. Hydrogen cyanide exchange
   Hydrogen cyanide ->  (extracellular space)
   Genes: NA

185. L-Glutamine exchange
   L-Glutamine ->  (extracellular space)
   Genes: NA

186. Deoxyinosine exchange
   Deoxyinosine ->  (extracellular space)
   Genes: NA

187. D-Fructose exchange
   D-Fructose ->  (extracellular space)
   Genes: NA

188. Deoxyguanosine exchange
   Deoxyguanosine ->  (extracellular space)
   Genes: NA

189. L-Arginine exchange
   L-Arginine ->  (extracellular space)
   Genes: NA

190. L-Tyrosine exchange
   L-Tyrosine ->  (extracellular space)
   Genes: NA

191. Bilirubin beta-diglucuronide exchange
   Bilirubin beta-diglucuronide ->  (extracellular space)
   Genes: NA

192. Deoxycytidine exchange
   Deoxycytidine ->  (extracellular space)
   Genes: NA

193. Thiocyanate exchange
   Thiocyanate ->  (extracellular space)
   Genes: NA

194. Prostaglandin E2 exchange
   Prostaglandin E2 ->  (extracellular space)
   Genes: NA

195. Deoxyribose exchange
   Deoxyribose ->  (extracellular space)
   Genes: NA

196. Galactitol exchange
   Galactitol ->  (extracellular space)
   Genes: NA

197. Histone-L-Lysine exchange
   Histone-L-Lysine ->  (extracellular space)
   Genes: NA

198. Acetaldehyde exchange
   Acetaldehyde ->  (extracellular space)
   Genes: NA

199. Folate exchange
   Folate ->  (extracellular space)
   Genes: NA

200. Thymine exchange
   Thymine ->  (extracellular space)
   Genes: NA

201. Xanthurenic acid exchange
   Xanthurenic acid ->  (extracellular space)
   Genes: NA

202. L-Methionine exchange
   L-Methionine ->  (extracellular space)
   Genes: NA

203. Ornithine exchange
   Ornithine ->  (extracellular space)
   Genes: NA

204. L-Tryptophan exchange
   L-Tryptophan ->  (extracellular space)
   Genes: NA

205. L-Phenylalanine exchange
   L-Phenylalanine ->  (extracellular space)
   Genes: NA

206. linoleic acid (all cis C18:2) n-6 exchange
   linoleic acid (all cis C18:2) n-6 ->  (extracellular space)
   Genes: NA

207. 5-Methyltetrahydrofolate exchange
   5-Methyltetrahydrofolate ->  (extracellular space)
   Genes: NA

208. beta-Carotene exchange
   beta-Carotene ->  (extracellular space)
   Genes: NA

209. enol-Phenylpyruvate exchange
   enol-Phenylpyruvate ->  (extracellular space)
   Genes: NA

210. Propylene glycol exchange
   Propylene glycol ->  (extracellular space)
   Genes: NA

211. Stachyose exchange
   Stachyose ->  (extracellular space)
   Genes: NA

212. Guanine exchange
   Guanine ->  (extracellular space)
   Genes: NA

213. globoside  exchange
   globoside ->  (extracellular space)
   Genes: NA

214. L-Ascorbate exchange
   L-Ascorbate ->  (extracellular space)
   Genes: NA

215. Adenine exchange
   Adenine ->  (extracellular space)
   Genes: NA

216. arachidonic acid exchange
   arachidonic acid ->  (extracellular space)
   Genes: NA

217. Dehydroascorbate exchange
   Dehydroascorbate ->  (extracellular space)
   Genes: NA

218. NMN exchange
   NMN ->  (extracellular space)
   Genes: NA

219. Thymidine exchange
   Thymidine ->  (extracellular space)
   Genes: NA

220. dTTP exchange
   dTTP ->  (extracellular space)
   Genes: NA

221. L-Proline exchange
   L-Proline ->  (extracellular space)
   Genes: NA

222. L-Malate exchange
   L-Malate ->  (extracellular space)
   Genes: NA

223. Adenosine exchange
   Adenosine ->  (extracellular space)
   Genes: NA

224. Inosine exchange
   Inosine ->  (extracellular space)
   Genes: NA

225. 2-Hydroxybutyrate exchange
   2-Hydroxybutyrate ->  (extracellular space)
   Genes: NA

226. Thiamine diphosphate exchange
   Thiamine diphosphate ->  (extracellular space)
   Genes: NA

227. 3,4-Dihydroxy-L-phenylalanine exchange
   3,4-Dihydroxy-L-phenylalanine ->  (extracellular space)
   Genes: NA

228. alpha-Ketoglutaramate exchange
   alpha-Ketoglutaramate ->  (extracellular space)
   Genes: NA

229. L-Serine exchange
   L-Serine ->  (extracellular space)
   Genes: NA

230. Urate exchange
   Urate ->  (extracellular space)
   Genes: NA

231. Uridine exchange
   Uridine ->  (extracellular space)
   Genes: NA

232. Prostaglandin D2 exchange
   Prostaglandin D2 ->  (extracellular space)
   Genes: NA

233. D-Glucosamine 6-phosphate exchange
   D-Glucosamine 6-phosphate ->  (extracellular space)
   Genes: NA

234. Ceramide 1-phosphate exchange
   ceramide 1-phosphate ->  (extracellular space)
   Genes: NA

235. 1-Acyl-sn-glycero-3-phosphoglycerol exchange
   1-Acyl-sn-glycero-3-phosphoglycerol ->  (extracellular space)
   Genes: NA

236. 1-Acyl-sn-glycero-3-phosphoserine exchange
   1-Acyl-sn-glycero-3-phosphoserine ->  (extracellular space)
   Genes: NA

237. 5-Formyltetrahydrofolate exchange
   5-Formyltetrahydrofolate ->  (extracellular space)
   Genes: NA

238. FMN exchange
   FMN ->  (extracellular space)
   Genes: NA

239. Chloride exchange
   Chloride ->  (extracellular space)
   Genes: NA

240. 3',5'-Cyclic GMP exchange
   3,5-Cyclic GMP ->  (extracellular space)
   Genes: NA